One subsystem of 28037.212 (emmamglass/ProbioticsAndWomensHealth), a genome-scale metabolic model of Streptococcus mitis: 10 reactions and 7 genes.
The model file names no subsystems; reactions are grouped by the subsystem or pathway that their identifiers have in BiGG, VMH, KEGG or MetaCyc, so a group may be only a fragment of its pathway.
Identifiers like sth:STH1670 are KEGG genes, often of other species, which seem to stand in for this genome's matching genes.

reaction | equation | compartment | EC | gene rule | PMID
(E)-4-hydroxy-3-methylbut-2-en-1-yl diphosphate reductase | 1-Hydroxy-2-methyl-2-butenyl 4-diphosphate + NADH + H+ → H2O + NAD + DMAPP | cytosol | 1.17.1.2 | sth:STH1670 | -
(2E,6E)-farnesyl diphosphate synthetase | DMAPP + Isopentenyldiphosphate → PPi + H+ + Geranyldiphosphate | cytosol | 2.5.1.1 | sgw:D7D53_04750 | -
(2E,6E)-farnesyl diphosphate synthase | Isopentenyldiphosphate + Geranyldiphosphate → Farnesyldiphosphate + PPi + H+ | cytosol | 2.5.1.10 | sgw:D7D53_04750 | -
Trans,Trans-Farnesyl-Diphosphate:Isopentenyl-Diphosphate Farnesyltranstransferase | Isopentenyldiphosphate + Farnesyldiphosphate → Geranylgeranyl diphosphate + PPi + H+ | cytosol | 2.5.1.29 | sgw:D7D53_04750 | -
Isopentenylpyrophosphate Isomerase | Isopentenyldiphosphate ⇌ DMAPP | cytosol | 5.3.3.2 | smb:smi_1744 | -
(E)-4-hydroxy-3-methylbut-2-en-1-yl diphosphate reductase | NADPH + H+ + 1-Hydroxy-2-methyl-2-butenyl 4-diphosphate → H2O + NADP + Isopentenyldiphosphate | cytosol | 1.17.1.2 | sth:STH1670 | -
Di-Trans,Poly-Cis-Decaprenyl-Diphosphate:Isopentenyl-Diphosphate | trans,trans,cis-Geranylgeranyl diphosphate + 7 Isopentenyldiphosphate → Bactoprenyl diphosphate + 7 PPi + 7 H+ | cytosol | 2.5.1.31 | spn:SP_0261 | -
Atp:(R)-5-Phosphomevalonate Phosphotransferase | 5-phosphomevalonate + ATP + H+ ⇌ ADP + 5-diphosphomevalonate | cytosol | 2.7.4.2 | sgw:D7D53_00740 | -
Atp:(R)-5-Diphosphomevalonate Carboxy-Lyase (Adding Atp; Isopentenyl-Diphosphate-Forming) | 5-diphosphomevalonate + ATP → Isopentenyldiphosphate + ADP + Phosphate + CO2 | cytosol | 4.1.1.33 | sgw:D7D53_00735 | -
Hydroxymethylglutaryl-Coa Reductase | Mevalonic acid + 2 NAD + CoA ⇌ 2 NADH + 2 H+ + HMG-CoA | cytosol | 1.1.1.88 | std:SPPN_09210 | -

Subsystem: Terpenoid backbone biosynthesis